# Fatty Acid Oxidation (Palmitate) (SMP0646116)

Organism: Tatumella ptyseos ATCC 33301
Category: Metabolite Pathway / Metabolic
Propagated by homology from SMP0001039

## Summary
Fatty acid oxidation is also known as beta-oxidation. Fatty acids are an important energy source because they are anhydrous and can be reduced. Fatty acids are good sources of energy as they yield more energy than carbohydrates. The fatty acid oxidation pathway degrades fatty acids into acetyl-CoA under anaerobic and aerobic conditions. Enzymes of this pathway can process short and long chain fatty acids. The first step in the pathway is the conversion of acyl-CoA to enoyl-CoA. The pathway continues in a cycle, each turn removing two carbon atoms from the input acyl-CoA to produce acetyl-CoA. Each turn also produces NADH.